AGORA2 Cutibacterium granulosum TM11: Cholesterol metabolism
Organism: Cutibacterium granulosum TM11
3 reactions and 2 genes.

1. Dimethylallyltranstransferase, EC 2.5.1.1
   Dimethylallyl diphosphate + Isopentenyl diphosphate → Geranyl diphosphate + Diphosphate  (cytosol)
   Genes: unknown genes and H640_RS05310

2. Geranyltranstransferase, EC 2.5.1.10
   Geranyl diphosphate + Isopentenyl diphosphate → Farnesyl diphosphate + Diphosphate  (cytosol)
   Genes: H640_RS00505 or unknown genes and H640_RS05310 and unknown gene)

3. Farnesyltranstransferase, EC 2.5.1.29
   Farnesyl diphosphate + Isopentenyl diphosphate → 2-trans,6-trans,10-trans-geranylgeranyl diphosphate(3-) + Diphosphate  (cytosol)
   Genes: H640_RS00505 or H640_RS05310

Genes: H640_RS05310, H640_RS00505